Reactions with no subsystem in Komagataella phaffii GS115 (part 42 of 128)
Subsystem of modelPP_SOD (edkerk/pcSecYeastSpecies), a genome-scale metabolic model of Komagataella phaffii GS115. It holds 18082 reactions and 849 genes.

7286. PAS_chr4_0259_ER no real function3 (PAS_chr4_0259_ERAD3B)
   PAS_chr4_0259_misf_G1 → PAS_chr4_0259_misf_G2  (endoplasmic reticulum)

7287. PAS_chr4_0259_ER no real function4 (PAS_chr4_0259_ERAD4B)
   PAS_chr4_0259_misf_G2 → PAS_chr4_0259_misf_G3  (endoplasmic reticulum)

7288. PAS chr4 0259 GPImisfoldII (PAS_chr4_0259_ERAD5B)
   PAS_chr4_0259_misf_G3 → PAS_chr4_0259_misf_G4  (endoplasmic reticulum)

7289. PAS chr4 0259 sec Ubc6p Ubc7p Hrd1p Hrd3p Der1p complex (PAS_chr4_0259_ERADM_sec_Ubc6p_Ubc7p_Hrd1p_Hrd3p_Der1p_complex)
   PAS_chr4_0259_misf_G4 → PAS_chr4_0259_misf_G5  (endoplasmic reticulum)

7290. PAS_chr4_0259_ERADM2_sec_Ubc6p_Ubc7p_Doa10p_complex
   PAS_chr4_0259_misf_G4 → PAS_chr4_0259_misf_G5  (endoplasmic reticulum)

7291. PAS_chr4_0259_cycle_accumulation
   PAS_chr4_0259_misf → PAS_chr4_0259_misf2  (endoplasmic reticulum)

7292. PAS chr4 0259 cycle accumulation sec acc kar2p complex (PAS_chr4_0259_cycle_accumulation_sec_acc_Kar2p_complex)
   120 ATP + 120 H2O + PAS_chr4_0259_misf2 → 120 ADP + 120 Phosphate + 120 H+ + PAS_chr4_0259_misfolding_acc  (endoplasmic reticulum)

7293. PAS chr4 0259 ERAD sec Dsk2p Rad23p Uba1p complex (PAS_chr4_0259_ERAD7C_sec_Dsk2p_Rad23p_Uba1p_complex)
   PAS_chr4_0259_misf_G6 → PAS_chr4_0259_misfolding  (cytoplasm)

7294. PAS_chr4_0259_degradation_misfolding_c
   PAS_chr4_0259_misfolding → PAS_chr4_0259_subunit  (cytoplasm)

7295. r_PAS_chr4_0259_subunit_degradation
   642 H2O + 642 ATP + PAS_chr4_0259_subunit → 642 H+ + 642 Phosphate + 18 L-Glutamine + 24 L-Glutamate + 642 ADP + 11 L-Methionine + 37 L-Serine + 36 L-Alanine + 21 L-Aspartate + 30 Glycine + 20 L-Asparagine + 22 L-Arginine + 16 L-Tryptophan + 26 L-Phenylalanine + 33 L-Lysine + 13 L-Tyrosine + 31 L-Threonine + 7 L-Cysteine + 36 L-Leucine + 23 L-Histidine + 36 L-Valine + 19 L-Proline + 36 L-Isoleucine  (cytoplasm)

7296. PAS_chr4_0259_COPII_TransM_ERGL1B_sec_Sec12p_Sar1p_Sec23p_Sec24p_Bet1p_Bos1p_complex Pre budding complex forming for soluble proteins (PAS_chr4_0259_COPII_TransM_ERGL1B_sec_Sec12p_Sar1p_Sec23p_Sec24p_Bet1p_Bos1p_complex)
   H2O + GTP + PAS_chr4_0259 → Phosphate + H+ + GDP + PAS_chr4_0259_COP_coated  (endoplasmic reticulum)

7297. PAS_chr4_0259_COPII_TransM_ERGL1B_sec_Sec12p_Sar1p_Shl23p_Lst1p_Bet1p_Bos1p_complex Pre budding complex forming for soluble proteins (PAS_chr4_0259_COPII_TransM_ERGL1B_sec_Sec12p_Sar1p_Shl23p_Lst1p_Bet1p_Bos1p_complex)
   H2O + GTP + PAS_chr4_0259 → Phosphate + H+ + GDP + PAS_chr4_0259_COP_coated  (endoplasmic reticulum)

7298. PAS_chr4_0259 Mature (PAS_chr4_0259_Mature)
   PAS_chr4_0259 → PAS_chr4_0259_mature  (Golgi)

7299. PAS chr4 0264 ERAD misfold sec Kar2p complex (PAS_chr4_0264_misfold_ERAD_sec_Kar2p_complex)
   6 ATP + 6 H2O + PAS_chr4_0264 → 6 ADP + 6 Phosphate + 6 H+ + PAS_chr4_0264_misf  (endoplasmic reticulum)

7300. PAS_chr4_0264_ERAD2B
   PAS_chr4_0264_misf → PAS_chr4_0264_misf_G1  (endoplasmic reticulum)

7301. PAS_chr4_0264_ER no real function3 (PAS_chr4_0264_ERAD3B)
   PAS_chr4_0264_misf_G1 → PAS_chr4_0264_misf_G2  (endoplasmic reticulum)

7302. PAS_chr4_0264_ER no real function4 (PAS_chr4_0264_ERAD4B)
   PAS_chr4_0264_misf_G2 → PAS_chr4_0264_misf_G3  (endoplasmic reticulum)

7303. PAS chr4 0264 GPImisfoldII (PAS_chr4_0264_ERAD5B)
   PAS_chr4_0264_misf_G3 → PAS_chr4_0264_misf_G4  (endoplasmic reticulum)

7304. PAS chr4 0264 sec Ubc6p Ubc7p Hrd1p Hrd3p Der1p complex (PAS_chr4_0264_ERADM_sec_Ubc6p_Ubc7p_Hrd1p_Hrd3p_Der1p_complex)
   PAS_chr4_0264_misf_G4 → PAS_chr4_0264_misf_G5  (endoplasmic reticulum)

7305. PAS_chr4_0264_ERADM2_sec_Ubc6p_Ubc7p_Doa10p_complex
   PAS_chr4_0264_misf_G4 → PAS_chr4_0264_misf_G5  (endoplasmic reticulum)

7306. PAS_chr4_0264_cycle_accumulation
   PAS_chr4_0264_misf → PAS_chr4_0264_misf2  (endoplasmic reticulum)

7307. PAS chr4 0264 cycle accumulation sec acc kar2p complex (PAS_chr4_0264_cycle_accumulation_sec_acc_Kar2p_complex)
   60 ATP + 60 H2O + PAS_chr4_0264_misf2 → 60 ADP + 60 Phosphate + 60 H+ + PAS_chr4_0264_misfolding_acc  (endoplasmic reticulum)

7308. PAS chr4 0264 ERAD sec Dsk2p Rad23p Uba1p complex (PAS_chr4_0264_ERAD7C_sec_Dsk2p_Rad23p_Uba1p_complex)
   PAS_chr4_0264_misf_G6 → PAS_chr4_0264_misfolding  (cytoplasm)

7309. PAS_chr4_0264_degradation_misfolding_c
   PAS_chr4_0264_misfolding → PAS_chr4_0264_subunit  (cytoplasm)

7310. r_PAS_chr4_0264_subunit_degradation
   291 H2O + 291 ATP + PAS_chr4_0264_subunit → 291 H+ + 291 Phosphate + 8 L-Glutamine + 14 L-Glutamate + 291 ADP + 4 L-Methionine + 20 L-Serine + 20 L-Alanine + 2 L-Aspartate + 17 Glycine + 8 L-Asparagine + 8 L-Arginine + 9 L-Tryptophan + 18 L-Phenylalanine + 11 L-Lysine + 7 L-Tyrosine + 8 L-Threonine + 7 L-Cysteine + 27 L-Leucine + 3 L-Histidine + 23 L-Valine + 5 L-Proline + 6 L-Isoleucine  (cytoplasm)

7311. PAS_chr4_0264_COPII_TransM_ERGL1B_sec_Sec12p_Sar1p_Sec23p_Sec24p_Bet1p_Bos1p_complex Pre budding complex forming for soluble proteins (PAS_chr4_0264_COPII_TransM_ERGL1B_sec_Sec12p_Sar1p_Sec23p_Sec24p_Bet1p_Bos1p_complex)
   H2O + GTP + PAS_chr4_0264 → Phosphate + H+ + GDP + PAS_chr4_0264_COP_coated  (endoplasmic reticulum)

7312. PAS_chr4_0264_COPII_TransM_ERGL1B_sec_Sec12p_Sar1p_Shl23p_Lst1p_Bet1p_Bos1p_complex Pre budding complex forming for soluble proteins (PAS_chr4_0264_COPII_TransM_ERGL1B_sec_Sec12p_Sar1p_Shl23p_Lst1p_Bet1p_Bos1p_complex)
   H2O + GTP + PAS_chr4_0264 → Phosphate + H+ + GDP + PAS_chr4_0264_COP_coated  (endoplasmic reticulum)

7313. PAS_chr4_0264 Mature (PAS_chr4_0264_Mature)
   PAS_chr4_0264 → PAS_chr4_0264_mature  (Golgi)

7314. PAS_chr4_0269 folding into n (PAS_chr4_0269_folding_n)
   PAS_chr4_0269_peptide → PAS_chr4_0269_folding  (nucleus)

7315. PAS_chr4_0269 Misfolding (PAS_chr4_0269_misfold_n)
   PAS_chr4_0269_folding → PAS_chr4_0269_misfolding  (nucleus)

7316. PAS_chr4_0269 Misfolding (PAS_chr4_0269_degradation_misfolding_n)
   PAS_chr4_0269_misfolding → PAS_chr4_0269_subunit  (nucleus)

7317. PAS_chr4_0272 folding into m (PAS_chr4_0272_folding_m)
   PAS_chr4_0272_peptide → PAS_chr4_0272_folding  (mitochondrion)

7318. PAS_chr4_0272 Misfolding (PAS_chr4_0272_misfold_m)
   PAS_chr4_0272_folding → PAS_chr4_0272_misfolding  (mitochondrion)

7319. PAS_chr4_0272 Misfolding (PAS_chr4_0272_degradation_misfolding_m)
   PAS_chr4_0272_misfolding → PAS_chr4_0272_subunit  (mitochondrion)

7320. PAS_chr4_0283_degradation_misfolding_c
   PAS_chr4_0283_misfolding → PAS_chr4_0283_subunit  (cytoplasm)

7321. r_PAS_chr4_0283_subunit_degradation
   222 H2O + 222 ATP + PAS_chr4_0283_subunit → 222 H+ + 222 Phosphate + 6 L-Glutamine + 10 L-Glutamate + 222 ADP + 5 L-Methionine + 14 L-Serine + 12 L-Alanine + 8 L-Aspartate + 11 Glycine + 10 L-Asparagine + 6 L-Arginine + 4 L-Tryptophan + 9 L-Phenylalanine + 13 L-Lysine + 13 L-Tyrosine + 9 L-Threonine + 14 L-Leucine + 2 L-Histidine + 7 L-Valine + 12 L-Proline + 7 L-Isoleucine  (cytoplasm)

7322. PAS chr4 0283 M8 GLNG Golgi N linked glycosylation I sec Och1p complex (PAS_chr4_0283_GLNG_Golgi_N_linked_glycosylation_I_sec_Och1p_complex)
   GDP-D-mannose + PAS_chr4_0283_M8 → GDP + PAS_chr4_0283_M8_GNG_G1  (Golgi)

7323. PAS chr4 0283 M8 GLNG Golgi N linked glycosylation II sec MPOLI complex (PAS_chr4_0283_GLNG_Golgi_N_linked_glycosylation_II_sec_MPOLI_complex)
   1.8 GDP-D-mannose + PAS_chr4_0283_M8_GNG_G1 → 1.8 GDP + PAS_chr4_0283_M8_GNG_G2  (Golgi)

7324. PAS chr4 0283 M8 GLNG Golgi N linked glycosylation III sec MPoLII complex (PAS_chr4_0283_GLNG_Golgi_N_linked_glycosylation_III_sec_MPoLII_complex)
   6 GDP-D-mannose + PAS_chr4_0283_M8_GNG_G2 → 6 GDP + PAS_chr4_0283_M8_GNG_G3  (Golgi)

7325. PAS chr4 0283 M8 GLNG Golgi N linked glycosylation II sec Mnn2pA complex (PAS_chr4_0283_GLNG_Golgi_N_linked_glycosylation_II_sec_Mnn2pA_complex)
   0.2 GDP-D-mannose + PAS_chr4_0283_M8_GNG_G3 → 0.2 GDP + PAS_chr4_0283_M8_GNG_G4  (Golgi)

7326. PAS_chr4_0283_M8_GNG_G4 Mature (PAS_chr4_0283_Mature)
   PAS_chr4_0283_M8_GNG_G4 → PAS_chr4_0283_M8_GNG_G4_mature  (Golgi)

7327. PAS chr4 0283 M8 GLNG Golgi N linked glycosylation II sec Mnn2pB complex (PAS_chr4_0283_GLNG_Golgi_N_linked_glycosylation_II_sec_Mnn2pB_complex)
   0.2 GDP-D-mannose + PAS_chr4_0283_M8_GNG_G3 → 0.2 GDP + PAS_chr4_0283_M8_GNG_G4  (Golgi)

7328. PAS chr4 0283 M8 GLNG Golgi N linked glycosylation II sec Mnn2pC complex (PAS_chr4_0283_GLNG_Golgi_N_linked_glycosylation_II_sec_Mnn2pC_complex)
   0.2 GDP-D-mannose + PAS_chr4_0283_M8_GNG_G3 → 0.2 GDP + PAS_chr4_0283_M8_GNG_G4  (Golgi)

7329. PAS_chr4_0284_DSB_PDI_BIP_NEFS_complex Formation of folding complex with Kar2ATP and disulfide bond formation (PAS_chr4_0284_DSB_sec_BIP_NEFS_complex)
   2.55 ATP + 2.55 H2O + PAS_chr4_0284 → 2.55 ADP + 2.55 Phosphate + 2.55 H+ + PAS_chr4_0284_Kar2ATPcplx  (endoplasmic reticulum)

7330. PAS chr4 0284 DSB ERAD sec Dsk2p Rad23p Uba1p complex (PAS_chr4_0284_ERAD7C_sec_Dsk2p_Rad23p_Uba1p_complex)
   PAS_chr4_0284_DSB_misf_G6 → PAS_chr4_0284_misfolding  (cytoplasm)

7331. PAS_chr4_0284_degradation_misfolding_c
   PAS_chr4_0284_misfolding → PAS_chr4_0284_subunit  (cytoplasm)

7332. r_PAS_chr4_0284_subunit_degradation
   132 H2O + 132 ATP + PAS_chr4_0284_subunit → 132 H+ + 132 Phosphate + 4 L-Glutamine + 8 L-Glutamate + 132 ADP + 4 L-Methionine + 6 L-Serine + 12 L-Alanine + 5 L-Aspartate + 4 Glycine + 3 L-Asparagine + L-Arginine + L-Tryptophan + 9 L-Phenylalanine + 9 L-Lysine + 2 L-Tyrosine + 6 L-Threonine + 2 L-Cysteine + 5 L-Leucine + 12 L-Valine + 3 L-Proline + 7 L-Isoleucine  (cytoplasm)

7333. PAS_chr4_0284_DSB Mature (PAS_chr4_0284_Mature)
   PAS_chr4_0284_DSB → PAS_chr4_0284_DSB_mature  (Golgi)

7334. PAS_chr4_0287_degradation_misfolding_c
   PAS_chr4_0287_misfolding → PAS_chr4_0287_subunit  (cytoplasm)

7335. r_PAS_chr4_0287_subunit_degradation
   769 H2O + 769 ATP + PAS_chr4_0287_subunit → 769 H+ + 769 Phosphate + 11 L-Glutamine + 23 L-Glutamate + 769 ADP + 14 L-Methionine + 51 L-Serine + 56 L-Alanine + 16 L-Aspartate + 46 Glycine + 20 L-Asparagine + 20 L-Arginine + 9 L-Tryptophan + 45 L-Phenylalanine + 31 L-Lysine + 30 L-Tyrosine + 25 L-Threonine + 11 L-Cysteine + 61 L-Leucine + 10 L-Histidine + 46 L-Valine + 24 L-Proline + 44 L-Isoleucine  (cytoplasm)

7336. PAS chr4 0287 M8 GLNG Golgi N linked glycosylation I sec Och1p complex (PAS_chr4_0287_GLNG_Golgi_N_linked_glycosylation_I_sec_Och1p_complex)
   GDP-D-mannose + PAS_chr4_0287_M8 → GDP + PAS_chr4_0287_M8_GNG_G1  (Golgi)

7337. PAS chr4 0287 M8 GLNG Golgi N linked glycosylation II sec MPOLI complex (PAS_chr4_0287_GLNG_Golgi_N_linked_glycosylation_II_sec_MPOLI_complex)
   1.8 GDP-D-mannose + PAS_chr4_0287_M8_GNG_G1 → 1.8 GDP + PAS_chr4_0287_M8_GNG_G2  (Golgi)

7338. PAS chr4 0287 M8 GLNG Golgi N linked glycosylation III sec MPoLII complex (PAS_chr4_0287_GLNG_Golgi_N_linked_glycosylation_III_sec_MPoLII_complex)
   6 GDP-D-mannose + PAS_chr4_0287_M8_GNG_G2 → 6 GDP + PAS_chr4_0287_M8_GNG_G3  (Golgi)

7339. PAS chr4 0287 M8 GLNG Golgi N linked glycosylation II sec Mnn2pA complex (PAS_chr4_0287_GLNG_Golgi_N_linked_glycosylation_II_sec_Mnn2pA_complex)
   0.2 GDP-D-mannose + PAS_chr4_0287_M8_GNG_G3 → 0.2 GDP + PAS_chr4_0287_M8_GNG_G4  (Golgi)

7340. PAS_chr4_0287_M8_GNG_G4 Mature (PAS_chr4_0287_Mature)
   PAS_chr4_0287_M8_GNG_G4 → PAS_chr4_0287_M8_GNG_G4_mature  (Golgi)

7341. PAS chr4 0287 M8 GLNG Golgi N linked glycosylation II sec Mnn2pB complex (PAS_chr4_0287_GLNG_Golgi_N_linked_glycosylation_II_sec_Mnn2pB_complex)
   0.2 GDP-D-mannose + PAS_chr4_0287_M8_GNG_G3 → 0.2 GDP + PAS_chr4_0287_M8_GNG_G4  (Golgi)

7342. PAS chr4 0287 M8 GLNG Golgi N linked glycosylation II sec Mnn2pC complex (PAS_chr4_0287_GLNG_Golgi_N_linked_glycosylation_II_sec_Mnn2pC_complex)
   0.2 GDP-D-mannose + PAS_chr4_0287_M8_GNG_G3 → 0.2 GDP + PAS_chr4_0287_M8_GNG_G4  (Golgi)

7343. PAS_chr4_0302 folding into n (PAS_chr4_0302_folding_n)
   PAS_chr4_0302_peptide → PAS_chr4_0302_folding  (nucleus)

7344. PAS_chr4_0302 Misfolding (PAS_chr4_0302_misfold_n)
   PAS_chr4_0302_folding → PAS_chr4_0302_misfolding  (nucleus)

7345. PAS_chr4_0302 Misfolding (PAS_chr4_0302_degradation_misfolding_n)
   PAS_chr4_0302_misfolding → PAS_chr4_0302_subunit  (nucleus)

7346. PAS_chr4_0311 folding into m (PAS_chr4_0311_folding_m)
   PAS_chr4_0311_peptide → PAS_chr4_0311_folding  (mitochondrion)

7347. PAS_chr4_0311 Misfolding (PAS_chr4_0311_misfold_m)
   PAS_chr4_0311_folding → PAS_chr4_0311_misfolding  (mitochondrion)

7348. PAS_chr4_0311 Misfolding (PAS_chr4_0311_degradation_misfolding_m)
   PAS_chr4_0311_misfolding → PAS_chr4_0311_subunit  (mitochondrion)

7349. PAS_chr4_0323 folding into n (PAS_chr4_0323_folding_n)
   PAS_chr4_0323_peptide → PAS_chr4_0323_folding  (nucleus)

7350. PAS_chr4_0323 Misfolding (PAS_chr4_0323_misfold_n)
   PAS_chr4_0323_folding → PAS_chr4_0323_misfolding  (nucleus)

7351. PAS_chr4_0323 Misfolding (PAS_chr4_0323_degradation_misfolding_n)
   PAS_chr4_0323_misfolding → PAS_chr4_0323_subunit  (nucleus)

7352. PAS_chr4_0337 folding into vm (PAS_chr4_0337_folding_vm)
   PAS_chr4_0337_peptide → PAS_chr4_0337_folding  (vacuolar membrane)

7353. PAS_chr4_0337 Misfolding (PAS_chr4_0337_misfold_vm)
   PAS_chr4_0337_folding → PAS_chr4_0337_misfolding  (vacuolar membrane)

7354. PAS_chr4_0337 Misfolding (PAS_chr4_0337_degradation_misfolding_vm)
   PAS_chr4_0337_misfolding → PAS_chr4_0337_subunit  (vacuolar membrane)

7355. PAS_chr4_0342_degradation_misfolding_c
   PAS_chr4_0342_misfolding → PAS_chr4_0342_subunit  (cytoplasm)

7356. r_PAS_chr4_0342_subunit_degradation
   1293 H2O + 1293 ATP + PAS_chr4_0342_subunit → 1293 H+ + 1293 Phosphate + 39 L-Glutamine + 51 L-Glutamate + 1293 ADP + 17 L-Methionine + 99 L-Serine + 53 L-Alanine + 71 L-Aspartate + 65 Glycine + 65 L-Asparagine + 32 L-Arginine + 13 L-Tryptophan + 52 L-Phenylalanine + 43 L-Lysine + 58 L-Tyrosine + 76 L-Threonine + 7 L-Cysteine + 79 L-Leucine + 19 L-Histidine + 67 L-Valine + 36 L-Proline + 54 L-Isoleucine  (cytoplasm)

7357. PAS chr4 0342 M8 GLNG Golgi N linked glycosylation I sec Och1p complex (PAS_chr4_0342_GLNG_Golgi_N_linked_glycosylation_I_sec_Och1p_complex)
   8 GDP-D-mannose + PAS_chr4_0342_M8 → 8 GDP + PAS_chr4_0342_M8_GNG_G1  (Golgi)

7358. PAS chr4 0342 M8 GLNG Golgi N linked glycosylation II sec MPOLI complex (PAS_chr4_0342_GLNG_Golgi_N_linked_glycosylation_II_sec_MPOLI_complex)
   14.4 GDP-D-mannose + PAS_chr4_0342_M8_GNG_G1 → 14.4 GDP + PAS_chr4_0342_M8_GNG_G2  (Golgi)

7359. PAS chr4 0342 M8 GLNG Golgi N linked glycosylation III sec MPoLII complex (PAS_chr4_0342_GLNG_Golgi_N_linked_glycosylation_III_sec_MPoLII_complex)
   48 GDP-D-mannose + PAS_chr4_0342_M8_GNG_G2 → 48 GDP + PAS_chr4_0342_M8_GNG_G3  (Golgi)

7360. PAS chr4 0342 M8 GLNG Golgi N linked glycosylation II sec Mnn2pA complex (PAS_chr4_0342_GLNG_Golgi_N_linked_glycosylation_II_sec_Mnn2pA_complex)
   1.6 GDP-D-mannose + PAS_chr4_0342_M8_GNG_G3 → 1.6 GDP + PAS_chr4_0342_M8_GNG_G4  (Golgi)

7361. PAS_chr4_0342_M8_GNG_G4 Mature (PAS_chr4_0342_Mature)
   PAS_chr4_0342_M8_GNG_G4 → PAS_chr4_0342_M8_GNG_G4_mature  (Golgi)

7362. PAS chr4 0342 M8 GLNG Golgi N linked glycosylation II sec Mnn2pB complex (PAS_chr4_0342_GLNG_Golgi_N_linked_glycosylation_II_sec_Mnn2pB_complex)
   1.6 GDP-D-mannose + PAS_chr4_0342_M8_GNG_G3 → 1.6 GDP + PAS_chr4_0342_M8_GNG_G4  (Golgi)

7363. PAS chr4 0342 M8 GLNG Golgi N linked glycosylation II sec Mnn2pC complex (PAS_chr4_0342_GLNG_Golgi_N_linked_glycosylation_II_sec_Mnn2pC_complex)
   1.6 GDP-D-mannose + PAS_chr4_0342_M8_GNG_G3 → 1.6 GDP + PAS_chr4_0342_M8_GNG_G4  (Golgi)

7364. PAS chr4 0347 ERAD misfold sec Kar2p complex (PAS_chr4_0347_misfold_ERAD_sec_Kar2p_complex)
   10 ATP + 10 H2O + PAS_chr4_0347 → 10 ADP + 10 Phosphate + 10 H+ + PAS_chr4_0347_misf  (endoplasmic reticulum)

7365. PAS_chr4_0347_ERAD2B
   PAS_chr4_0347_misf → PAS_chr4_0347_misf_G1  (endoplasmic reticulum)

7366. PAS_chr4_0347_ER no real function3 (PAS_chr4_0347_ERAD3B)
   PAS_chr4_0347_misf_G1 → PAS_chr4_0347_misf_G2  (endoplasmic reticulum)

7367. PAS_chr4_0347_ER no real function4 (PAS_chr4_0347_ERAD4B)
   PAS_chr4_0347_misf_G2 → PAS_chr4_0347_misf_G3  (endoplasmic reticulum)

7368. PAS chr4 0347 GPImisfoldII (PAS_chr4_0347_ERAD5B)
   PAS_chr4_0347_misf_G3 → PAS_chr4_0347_misf_G4  (endoplasmic reticulum)

7369. PAS_chr4_0347_Survaliancecplx formation of misfoled protein_Yos9p_Hrd3p_Hrd1p_Usa1p_Der1p (PAS_chr4_0347_ERADL_sec_Ubc6p_Ubc7p_Yos9p_Hrd1p_Hrd3p_Der1p_Usa1p_complex)
   PAS_chr4_0347_misf_G4 → PAS_chr4_0347_misf_G5  (endoplasmic reticulum)

7370. PAS_chr4_0347_cycle_accumulation
   PAS_chr4_0347_misf → PAS_chr4_0347_misf2  (endoplasmic reticulum)

7371. PAS chr4 0347 cycle accumulation sec acc kar2p complex (PAS_chr4_0347_cycle_accumulation_sec_acc_Kar2p_complex)
   100 ATP + 100 H2O + PAS_chr4_0347_misf2 → 100 ADP + 100 Phosphate + 100 H+ + PAS_chr4_0347_misfolding_acc  (endoplasmic reticulum)

7372. PAS chr4 0347 ERAD sec Dsk2p Rad23p Uba1p complex (PAS_chr4_0347_ERAD7C_sec_Dsk2p_Rad23p_Uba1p_complex)
   PAS_chr4_0347_misf_G6 → PAS_chr4_0347_misfolding  (cytoplasm)

7373. PAS_chr4_0347_degradation_misfolding_c
   PAS_chr4_0347_misfolding → PAS_chr4_0347_subunit  (cytoplasm)

7374. r_PAS_chr4_0347_subunit_degradation
   509 H2O + 509 ATP + PAS_chr4_0347_subunit → 509 H+ + 509 Phosphate + 26 L-Glutamine + 23 L-Glutamate + 509 ADP + 4 L-Methionine + 35 L-Serine + 22 L-Alanine + 13 L-Aspartate + 21 Glycine + 18 L-Asparagine + 13 L-Arginine + 4 L-Tryptophan + 19 L-Phenylalanine + 37 L-Lysine + 17 L-Tyrosine + 21 L-Threonine + L-Cysteine + 56 L-Leucine + 4 L-Histidine + 19 L-Valine + 8 L-Proline + 32 L-Isoleucine  (cytoplasm)

7375. PAS_chr4_0347_s_COPII_normal_ERGL1A_sec_Sec12p_Sar1p_Sec23p_Sec24p_Erv29p_Bet1p_Bos1p_complex Pre budding complex forming for soluble proteins (PAS_chr4_0347_COPII_normal_ERGL1A_sec_Sec12p_Sar1p_Sec23p_Sec24p_Erv29p_Bet1p_Bos1p_complex)
   H2O + GTP + PAS_chr4_0347 → Phosphate + H+ + GDP + PAS_chr4_0347_COP_coated  (endoplasmic reticulum)

7376. PAS_chr4_0347_s_COPII_normal_ERGL1A_sec_Sec12p_Sar1p_Shl23p_Lst1p_Erv29p_Bet1p_Bos1p_complex Pre budding complex forming for soluble proteins (PAS_chr4_0347_COPII_normal_ERGL1A_sec_Sec12p_Sar1p_Shl23p_Lst1p_Erv29p_Bet1p_Bos1p_complex)
   H2O + GTP + PAS_chr4_0347 → Phosphate + H+ + GDP + PAS_chr4_0347_COP_coated  (endoplasmic reticulum)

7377. PAS_chr4_0347 Mature (PAS_chr4_0347_Mature)
   PAS_chr4_0347 → PAS_chr4_0347_mature  (Golgi)

7378. PAS_chr4_0355_DSB_PDI_BIP_NEFS_complex Formation of folding complex with Kar2ATP and disulfide bond formation (PAS_chr4_0355_DSB_sec_BIP_NEFS_complex)
   4.6 ATP + 4.6 H2O + PAS_chr4_0355 → 4.6 ADP + 4.6 Phosphate + 4.6 H+ + PAS_chr4_0355_Kar2ATPcplx  (endoplasmic reticulum)

7379. PAS chr4 0355 DSB ERAD sec Dsk2p Rad23p Uba1p complex (PAS_chr4_0355_ERAD7C_sec_Dsk2p_Rad23p_Uba1p_complex)
   PAS_chr4_0355_DSB_misf_G6 → PAS_chr4_0355_misfolding  (cytoplasm)

7380. PAS_chr4_0355_degradation_misfolding_c
   PAS_chr4_0355_misfolding → PAS_chr4_0355_subunit  (cytoplasm)

7381. r_PAS_chr4_0355_subunit_degradation
   239 H2O + 239 ATP + PAS_chr4_0355_subunit → 239 H+ + 239 Phosphate + 7 L-Glutamine + 13 L-Glutamate + 239 ADP + 4 L-Methionine + 14 L-Serine + 11 L-Alanine + 13 L-Aspartate + 7 Glycine + 14 L-Asparagine + 6 L-Arginine + L-Tryptophan + 8 L-Phenylalanine + 18 L-Lysine + 4 L-Tyrosine + 7 L-Threonine + 8 L-Cysteine + 18 L-Leucine + 6 L-Histidine + 11 L-Valine + 8 L-Proline + 7 L-Isoleucine  (cytoplasm)

7382. PAS_chr4_0355_DSB Mature (PAS_chr4_0355_Mature)
   PAS_chr4_0355_DSB → PAS_chr4_0355_DSB_mature  (Golgi)

7383. PAS chr4 0368 ERAD misfold sec Kar2p complex (PAS_chr4_0368_misfold_ERAD_sec_Kar2p_complex)
   8 ATP + 8 H2O + PAS_chr4_0368 → 8 ADP + 8 Phosphate + 8 H+ + PAS_chr4_0368_misf  (endoplasmic reticulum)

7384. PAS_chr4_0368_ERAD2B
   PAS_chr4_0368_misf → PAS_chr4_0368_misf_G1  (endoplasmic reticulum)

7385. PAS_chr4_0368_ER no real function3 (PAS_chr4_0368_ERAD3B)
   PAS_chr4_0368_misf_G1 → PAS_chr4_0368_misf_G2  (endoplasmic reticulum)

7386. PAS_chr4_0368_ER no real function4 (PAS_chr4_0368_ERAD4B)
   PAS_chr4_0368_misf_G2 → PAS_chr4_0368_misf_G3  (endoplasmic reticulum)

7387. PAS chr4 0368 GPImisfoldII (PAS_chr4_0368_ERAD5B)
   PAS_chr4_0368_misf_G3 → PAS_chr4_0368_misf_G4  (endoplasmic reticulum)

7388. PAS chr4 0368 sec Ubc6p Ubc7p Hrd1p Hrd3p Der1p complex (PAS_chr4_0368_ERADM_sec_Ubc6p_Ubc7p_Hrd1p_Hrd3p_Der1p_complex)
   PAS_chr4_0368_misf_G4 → PAS_chr4_0368_misf_G5  (endoplasmic reticulum)

7389. PAS_chr4_0368_ERADM2_sec_Ubc6p_Ubc7p_Doa10p_complex
   PAS_chr4_0368_misf_G4 → PAS_chr4_0368_misf_G5  (endoplasmic reticulum)

7390. PAS_chr4_0368_cycle_accumulation
   PAS_chr4_0368_misf → PAS_chr4_0368_misf2  (endoplasmic reticulum)

7391. PAS chr4 0368 cycle accumulation sec acc kar2p complex (PAS_chr4_0368_cycle_accumulation_sec_acc_Kar2p_complex)
   80 ATP + 80 H2O + PAS_chr4_0368_misf2 → 80 ADP + 80 Phosphate + 80 H+ + PAS_chr4_0368_misfolding_acc  (endoplasmic reticulum)

7392. PAS chr4 0368 ERAD sec Dsk2p Rad23p Uba1p complex (PAS_chr4_0368_ERAD7C_sec_Dsk2p_Rad23p_Uba1p_complex)
   PAS_chr4_0368_misf_G6 → PAS_chr4_0368_misfolding  (cytoplasm)

7393. PAS_chr4_0368_degradation_misfolding_c
   PAS_chr4_0368_misfolding → PAS_chr4_0368_subunit  (cytoplasm)

7394. r_PAS_chr4_0368_subunit_degradation
   409 H2O + 409 ATP + PAS_chr4_0368_subunit → 409 H+ + 409 Phosphate + 10 L-Glutamine + 14 L-Glutamate + 409 ADP + 5 L-Methionine + 33 L-Serine + 29 L-Alanine + 8 L-Aspartate + 21 Glycine + 12 L-Asparagine + 12 L-Arginine + 5 L-Tryptophan + 9 L-Phenylalanine + 22 L-Lysine + 10 L-Tyrosine + 25 L-Threonine + 35 L-Leucine + 5 L-Histidine + 32 L-Valine + 11 L-Proline + 18 L-Isoleucine  (cytoplasm)

7395. PAS_chr4_0368_COPII_TransM_ERGL1B_sec_Sec12p_Sar1p_Sec23p_Sec24p_Bet1p_Bos1p_complex Pre budding complex forming for soluble proteins (PAS_chr4_0368_COPII_TransM_ERGL1B_sec_Sec12p_Sar1p_Sec23p_Sec24p_Bet1p_Bos1p_complex)
   H2O + GTP + PAS_chr4_0368 → Phosphate + H+ + GDP + PAS_chr4_0368_COP_coated  (endoplasmic reticulum)

7396. PAS_chr4_0368_COPII_TransM_ERGL1B_sec_Sec12p_Sar1p_Shl23p_Lst1p_Bet1p_Bos1p_complex Pre budding complex forming for soluble proteins (PAS_chr4_0368_COPII_TransM_ERGL1B_sec_Sec12p_Sar1p_Shl23p_Lst1p_Bet1p_Bos1p_complex)
   H2O + GTP + PAS_chr4_0368 → Phosphate + H+ + GDP + PAS_chr4_0368_COP_coated  (endoplasmic reticulum)

7397. PAS_chr4_0368 Mature (PAS_chr4_0368_Mature)
   PAS_chr4_0368 → PAS_chr4_0368_mature  (Golgi)

7398. PAS chr4 0398 ERAD misfold sec Kar2p complex (PAS_chr4_0398_misfold_ERAD_sec_Kar2p_complex)
   7 ATP + 7 H2O + PAS_chr4_0398 → 7 ADP + 7 Phosphate + 7 H+ + PAS_chr4_0398_misf  (endoplasmic reticulum)

7399. PAS_chr4_0398_ERAD2B
   PAS_chr4_0398_misf → PAS_chr4_0398_misf_G1  (endoplasmic reticulum)

7400. PAS_chr4_0398_ER no real function3 (PAS_chr4_0398_ERAD3B)
   PAS_chr4_0398_misf_G1 → PAS_chr4_0398_misf_G2  (endoplasmic reticulum)

7401. PAS_chr4_0398_ER no real function4 (PAS_chr4_0398_ERAD4B)
   PAS_chr4_0398_misf_G2 → PAS_chr4_0398_misf_G3  (endoplasmic reticulum)

7402. PAS chr4 0398 GPImisfoldII (PAS_chr4_0398_ERAD5B)
   PAS_chr4_0398_misf_G3 → PAS_chr4_0398_misf_G4  (endoplasmic reticulum)

7403. PAS_chr4_0398_Survaliancecplx formation of misfoled protein_Yos9p_Hrd3p_Hrd1p_Usa1p_Der1p (PAS_chr4_0398_ERADL_sec_Ubc6p_Ubc7p_Yos9p_Hrd1p_Hrd3p_Der1p_Usa1p_complex)
   PAS_chr4_0398_misf_G4 → PAS_chr4_0398_misf_G5  (endoplasmic reticulum)

7404. PAS_chr4_0398_cycle_accumulation
   PAS_chr4_0398_misf → PAS_chr4_0398_misf2  (endoplasmic reticulum)

7405. PAS chr4 0398 cycle accumulation sec acc kar2p complex (PAS_chr4_0398_cycle_accumulation_sec_acc_Kar2p_complex)
   70 ATP + 70 H2O + PAS_chr4_0398_misf2 → 70 ADP + 70 Phosphate + 70 H+ + PAS_chr4_0398_misfolding_acc  (endoplasmic reticulum)

7406. PAS chr4 0398 ERAD sec Dsk2p Rad23p Uba1p complex (PAS_chr4_0398_ERAD7C_sec_Dsk2p_Rad23p_Uba1p_complex)
   PAS_chr4_0398_misf_G6 → PAS_chr4_0398_misfolding  (cytoplasm)

7407. PAS_chr4_0398_degradation_misfolding_c
   PAS_chr4_0398_misfolding → PAS_chr4_0398_subunit  (cytoplasm)

7408. r_PAS_chr4_0398_subunit_degradation
   328 H2O + 328 ATP + PAS_chr4_0398_subunit → 328 H+ + 328 Phosphate + 8 L-Glutamine + 19 L-Glutamate + 328 ADP + 11 L-Methionine + 21 L-Serine + 29 L-Alanine + 7 L-Aspartate + 23 Glycine + 5 L-Asparagine + 9 L-Arginine + L-Tryptophan + 5 L-Phenylalanine + 17 L-Lysine + 7 L-Tyrosine + 14 L-Threonine + 8 L-Cysteine + 25 L-Leucine + 3 L-Histidine + 16 L-Valine + 10 L-Proline + 16 L-Isoleucine  (cytoplasm)

7409. PAS_chr4_0398_s_COPII_normal_ERGL1A_sec_Sec12p_Sar1p_Sec23p_Sec24p_Erv29p_Bet1p_Bos1p_complex Pre budding complex forming for soluble proteins (PAS_chr4_0398_COPII_normal_ERGL1A_sec_Sec12p_Sar1p_Sec23p_Sec24p_Erv29p_Bet1p_Bos1p_complex)
   H2O + GTP + PAS_chr4_0398 → Phosphate + H+ + GDP + PAS_chr4_0398_COP_coated  (endoplasmic reticulum)

7410. PAS_chr4_0398_s_COPII_normal_ERGL1A_sec_Sec12p_Sar1p_Shl23p_Lst1p_Erv29p_Bet1p_Bos1p_complex Pre budding complex forming for soluble proteins (PAS_chr4_0398_COPII_normal_ERGL1A_sec_Sec12p_Sar1p_Shl23p_Lst1p_Erv29p_Bet1p_Bos1p_complex)
   H2O + GTP + PAS_chr4_0398 → Phosphate + H+ + GDP + PAS_chr4_0398_COP_coated  (endoplasmic reticulum)

7411. PAS_chr4_0398 Mature (PAS_chr4_0398_Mature)
   PAS_chr4_0398 → PAS_chr4_0398_mature  (Golgi)

7412. PAS_chr4_0416 folding into m (PAS_chr4_0416_folding_m)
   PAS_chr4_0416_peptide → PAS_chr4_0416_folding  (mitochondrion)

7413. PAS_chr4_0416 Misfolding (PAS_chr4_0416_misfold_m)
   PAS_chr4_0416_folding → PAS_chr4_0416_misfolding  (mitochondrion)

7414. PAS_chr4_0416 Misfolding (PAS_chr4_0416_degradation_misfolding_m)
   PAS_chr4_0416_misfolding → PAS_chr4_0416_subunit  (mitochondrion)

7415. PAS_chr4_0419 folding into n (PAS_chr4_0419_folding_n)
   PAS_chr4_0419_peptide → PAS_chr4_0419_folding  (nucleus)

7416. PAS_chr4_0419 Misfolding (PAS_chr4_0419_misfold_n)
   PAS_chr4_0419_folding → PAS_chr4_0419_misfolding  (nucleus)

7417. PAS_chr4_0419 Misfolding (PAS_chr4_0419_degradation_misfolding_n)
   PAS_chr4_0419_misfolding → PAS_chr4_0419_subunit  (nucleus)

7418. PAS_chr4_0422_DSB_PDI_BIP_NEFS_complex Formation of folding complex with Kar2ATP and disulfide bond formation (PAS_chr4_0422_DSB_sec_BIP_NEFS_complex)
   2 ATP + 2 H2O + PAS_chr4_0422 → 2 ADP + 2 Phosphate + 2 H+ + PAS_chr4_0422_Kar2ATPcplx  (endoplasmic reticulum)

7419. PAS_chr4_0422_degradation_misfolding_c
   PAS_chr4_0422_misfolding → PAS_chr4_0422_subunit  (cytoplasm)

7420. r_PAS_chr4_0422_subunit_degradation
   104 H2O + 104 ATP + PAS_chr4_0422_subunit → 104 H+ + 104 Phosphate + 5 L-Glutamine + 7 L-Glutamate + 104 ADP + 2 L-Methionine + 4 L-Serine + 3 L-Alanine + 4 L-Aspartate + 4 Glycine + 4 L-Asparagine + 2 L-Arginine + 3 L-Tryptophan + 5 L-Phenylalanine + 8 L-Lysine + 4 L-Tyrosine + 4 L-Threonine + 4 L-Cysteine + 4 L-Leucine + 2 L-Histidine + 5 L-Valine + 4 L-Proline + 3 L-Isoleucine  (cytoplasm)

7421. PAS chr4 0422 DSB M8 GLNG Golgi N linked glycosylation I sec Och1p complex (PAS_chr4_0422_GLNG_Golgi_N_linked_glycosylation_I_sec_Och1p_complex)
   GDP-D-mannose + PAS_chr4_0422_DSB_M8 → GDP + PAS_chr4_0422_DSB_M8_GNG_G1  (Golgi)

7422. PAS chr4 0422 DSB M8 GLNG Golgi N linked glycosylation II sec MPOLI complex (PAS_chr4_0422_GLNG_Golgi_N_linked_glycosylation_II_sec_MPOLI_complex)
   1.8 GDP-D-mannose + PAS_chr4_0422_DSB_M8_GNG_G1 → 1.8 GDP + PAS_chr4_0422_DSB_M8_GNG_G2  (Golgi)

7423. PAS chr4 0422 DSB M8 GLNG Golgi N linked glycosylation III sec MPoLII complex (PAS_chr4_0422_GLNG_Golgi_N_linked_glycosylation_III_sec_MPoLII_complex)
   6 GDP-D-mannose + PAS_chr4_0422_DSB_M8_GNG_G2 → 6 GDP + PAS_chr4_0422_DSB_M8_GNG_G3  (Golgi)

7424. PAS chr4 0422 DSB M8 GLNG Golgi N linked glycosylation II sec Mnn2pA complex (PAS_chr4_0422_GLNG_Golgi_N_linked_glycosylation_II_sec_Mnn2pA_complex)
   0.2 GDP-D-mannose + PAS_chr4_0422_DSB_M8_GNG_G3 → 0.2 GDP + PAS_chr4_0422_DSB_M8_GNG_G4  (Golgi)

7425. PAS_chr4_0422_DSB_M8_GNG_G4 Mature (PAS_chr4_0422_Mature)
   PAS_chr4_0422_DSB_M8_GNG_G4 → PAS_chr4_0422_DSB_M8_GNG_G4_mature  (Golgi)

7426. PAS chr4 0422 DSB M8 GLNG Golgi N linked glycosylation II sec Mnn2pB complex (PAS_chr4_0422_GLNG_Golgi_N_linked_glycosylation_II_sec_Mnn2pB_complex)
   0.2 GDP-D-mannose + PAS_chr4_0422_DSB_M8_GNG_G3 → 0.2 GDP + PAS_chr4_0422_DSB_M8_GNG_G4  (Golgi)

7427. PAS chr4 0422 DSB M8 GLNG Golgi N linked glycosylation II sec Mnn2pC complex (PAS_chr4_0422_GLNG_Golgi_N_linked_glycosylation_II_sec_Mnn2pC_complex)
   0.2 GDP-D-mannose + PAS_chr4_0422_DSB_M8_GNG_G3 → 0.2 GDP + PAS_chr4_0422_DSB_M8_GNG_G4  (Golgi)

7428. PAS_chr4_0439_degradation_misfolding_c
   PAS_chr4_0439_misfolding → PAS_chr4_0439_subunit  (cytoplasm)

7429. r_PAS_chr4_0439_subunit_degradation
   861 H2O + 861 ATP + PAS_chr4_0439_subunit → 861 H+ + 861 Phosphate + 15 L-Glutamine + 29 L-Glutamate + 861 ADP + 24 L-Methionine + 58 L-Serine + 55 L-Alanine + 16 L-Aspartate + 50 Glycine + 23 L-Asparagine + 15 L-Arginine + 16 L-Tryptophan + 32 L-Phenylalanine + 29 L-Lysine + 35 L-Tyrosine + 44 L-Threonine + 12 L-Cysteine + 68 L-Leucine + 12 L-Histidine + 57 L-Valine + 21 L-Proline + 53 L-Isoleucine  (cytoplasm)

7430. PAS chr4 0439 OG M1 GLOG Golgi O linked manosylation I sec KTR complex (PAS_chr4_0439_GLOG_Golgi_O_linked_manosylation_I_sec_KTR_complex)
   4 GDP-D-mannose + PAS_chr4_0439_OG_M1 → 4 GDP + PAS_chr4_0439_OG_M1_GOG_G1  (Golgi)

7431. PAS_chr4_0439_OG_M1_GOG_G1 Mature (PAS_chr4_0439_Mature)
   PAS_chr4_0439_OG_M1_GOG_G1 → PAS_chr4_0439_OG_M1_GOG_G1_mature  (Golgi)

7432. PAS_chr4_0449 folding into m (PAS_chr4_0449_folding_m)
   PAS_chr4_0449_peptide → PAS_chr4_0449_folding  (mitochondrion)

7433. PAS_chr4_0449 Misfolding (PAS_chr4_0449_misfold_m)
   PAS_chr4_0449_folding → PAS_chr4_0449_misfolding  (mitochondrion)

7434. PAS_chr4_0449 Misfolding (PAS_chr4_0449_degradation_misfolding_m)
   PAS_chr4_0449_misfolding → PAS_chr4_0449_subunit  (mitochondrion)

7435. PAS_chr4_0450_degradation_misfolding_c
   PAS_chr4_0450_misfolding → PAS_chr4_0450_subunit  (cytoplasm)

7436. r_PAS_chr4_0450_subunit_degradation
   809 H2O + 809 ATP + PAS_chr4_0450_subunit → 809 H+ + 809 Phosphate + 17 L-Glutamine + 66 L-Glutamate + 809 ADP + 11 L-Methionine + 37 L-Serine + 29 L-Alanine + 44 L-Aspartate + 31 Glycine + 34 L-Asparagine + 36 L-Arginine + 6 L-Tryptophan + 29 L-Phenylalanine + 69 L-Lysine + 19 L-Tyrosine + 24 L-Threonine + 9 L-Cysteine + 53 L-Leucine + 12 L-Histidine + 39 L-Valine + 25 L-Proline + 34 L-Isoleucine  (cytoplasm)

7437. PAS chr4 0450 M8 GLNG Golgi N linked glycosylation I sec Och1p complex (PAS_chr4_0450_GLNG_Golgi_N_linked_glycosylation_I_sec_Och1p_complex)
   GDP-D-mannose + PAS_chr4_0450_M8 → GDP + PAS_chr4_0450_M8_GNG_G1  (Golgi)

7438. PAS chr4 0450 M8 GLNG Golgi N linked glycosylation II sec MPOLI complex (PAS_chr4_0450_GLNG_Golgi_N_linked_glycosylation_II_sec_MPOLI_complex)
   1.8 GDP-D-mannose + PAS_chr4_0450_M8_GNG_G1 → 1.8 GDP + PAS_chr4_0450_M8_GNG_G2  (Golgi)

7439. PAS chr4 0450 M8 GLNG Golgi N linked glycosylation III sec MPoLII complex (PAS_chr4_0450_GLNG_Golgi_N_linked_glycosylation_III_sec_MPoLII_complex)
   6 GDP-D-mannose + PAS_chr4_0450_M8_GNG_G2 → 6 GDP + PAS_chr4_0450_M8_GNG_G3  (Golgi)

7440. PAS chr4 0450 M8 GLNG Golgi N linked glycosylation II sec Mnn2pA complex (PAS_chr4_0450_GLNG_Golgi_N_linked_glycosylation_II_sec_Mnn2pA_complex)
   0.2 GDP-D-mannose + PAS_chr4_0450_M8_GNG_G3 → 0.2 GDP + PAS_chr4_0450_M8_GNG_G4  (Golgi)

7441. PAS_chr4_0450_M8_GNG_G4 Mature (PAS_chr4_0450_Mature)
   PAS_chr4_0450_M8_GNG_G4 → PAS_chr4_0450_M8_GNG_G4_mature  (Golgi)

7442. PAS chr4 0450 M8 GLNG Golgi N linked glycosylation II sec Mnn2pB complex (PAS_chr4_0450_GLNG_Golgi_N_linked_glycosylation_II_sec_Mnn2pB_complex)
   0.2 GDP-D-mannose + PAS_chr4_0450_M8_GNG_G3 → 0.2 GDP + PAS_chr4_0450_M8_GNG_G4  (Golgi)

7443. PAS chr4 0450 M8 GLNG Golgi N linked glycosylation II sec Mnn2pC complex (PAS_chr4_0450_GLNG_Golgi_N_linked_glycosylation_II_sec_Mnn2pC_complex)
   0.2 GDP-D-mannose + PAS_chr4_0450_M8_GNG_G3 → 0.2 GDP + PAS_chr4_0450_M8_GNG_G4  (Golgi)

7444. PAS_chr4_0451_degradation_misfolding_c
   PAS_chr4_0451_misfolding → PAS_chr4_0451_subunit  (cytoplasm)

7445. r_PAS_chr4_0451_subunit_degradation
   820 H2O + 820 ATP + PAS_chr4_0451_subunit → 820 H+ + 820 Phosphate + 17 L-Glutamine + 69 L-Glutamate + 820 ADP + 7 L-Methionine + 53 L-Serine + 36 L-Alanine + 34 L-Aspartate + 30 Glycine + 21 L-Asparagine + 27 L-Arginine + 8 L-Tryptophan + 27 L-Phenylalanine + 66 L-Lysine + 21 L-Tyrosine + 34 L-Threonine + 10 L-Cysteine + 57 L-Leucine + 12 L-Histidine + 49 L-Valine + 27 L-Proline + 27 L-Isoleucine  (cytoplasm)

7446. PAS chr4 0451 M8 GLNG Golgi N linked glycosylation I sec Och1p complex (PAS_chr4_0451_GLNG_Golgi_N_linked_glycosylation_I_sec_Och1p_complex)
   GDP-D-mannose + PAS_chr4_0451_M8 → GDP + PAS_chr4_0451_M8_GNG_G1  (Golgi)

7447. PAS chr4 0451 M8 GLNG Golgi N linked glycosylation II sec MPOLI complex (PAS_chr4_0451_GLNG_Golgi_N_linked_glycosylation_II_sec_MPOLI_complex)
   1.8 GDP-D-mannose + PAS_chr4_0451_M8_GNG_G1 → 1.8 GDP + PAS_chr4_0451_M8_GNG_G2  (Golgi)

7448. PAS chr4 0451 M8 GLNG Golgi N linked glycosylation III sec MPoLII complex (PAS_chr4_0451_GLNG_Golgi_N_linked_glycosylation_III_sec_MPoLII_complex)
   6 GDP-D-mannose + PAS_chr4_0451_M8_GNG_G2 → 6 GDP + PAS_chr4_0451_M8_GNG_G3  (Golgi)

7449. PAS chr4 0451 M8 GLNG Golgi N linked glycosylation II sec Mnn2pA complex (PAS_chr4_0451_GLNG_Golgi_N_linked_glycosylation_II_sec_Mnn2pA_complex)
   0.2 GDP-D-mannose + PAS_chr4_0451_M8_GNG_G3 → 0.2 GDP + PAS_chr4_0451_M8_GNG_G4  (Golgi)

7450. PAS_chr4_0451_M8_GNG_G4 Mature (PAS_chr4_0451_Mature)
   PAS_chr4_0451_M8_GNG_G4 → PAS_chr4_0451_M8_GNG_G4_mature  (Golgi)

7451. PAS chr4 0451 M8 GLNG Golgi N linked glycosylation II sec Mnn2pB complex (PAS_chr4_0451_GLNG_Golgi_N_linked_glycosylation_II_sec_Mnn2pB_complex)
   0.2 GDP-D-mannose + PAS_chr4_0451_M8_GNG_G3 → 0.2 GDP + PAS_chr4_0451_M8_GNG_G4  (Golgi)

7452. PAS chr4 0451 M8 GLNG Golgi N linked glycosylation II sec Mnn2pC complex (PAS_chr4_0451_GLNG_Golgi_N_linked_glycosylation_II_sec_Mnn2pC_complex)
   0.2 GDP-D-mannose + PAS_chr4_0451_M8_GNG_G3 → 0.2 GDP + PAS_chr4_0451_M8_GNG_G4  (Golgi)

7453. PAS_chr4_0465_degradation_misfolding_c
   PAS_chr4_0465_misfolding → PAS_chr4_0465_subunit  (cytoplasm)

7454. r_PAS_chr4_0465_subunit_degradation
   608 H2O + 608 ATP + PAS_chr4_0465_subunit → 608 H+ + 608 Phosphate + 19 L-Glutamine + 24 L-Glutamate + 608 ADP + 9 L-Methionine + 31 L-Serine + 24 L-Alanine + 33 L-Aspartate + 36 Glycine + 19 L-Asparagine + 22 L-Arginine + 12 L-Tryptophan + 32 L-Phenylalanine + 31 L-Lysine + 26 L-Tyrosine + 24 L-Threonine + 5 L-Cysteine + 49 L-Leucine + 10 L-Histidine + 25 L-Valine + 14 L-Proline + 24 L-Isoleucine  (cytoplasm)

7455. PAS chr4 0465 M8 GLNG Golgi N linked glycosylation I sec Och1p complex (PAS_chr4_0465_GLNG_Golgi_N_linked_glycosylation_I_sec_Och1p_complex)
   2 GDP-D-mannose + PAS_chr4_0465_M8 → 2 GDP + PAS_chr4_0465_M8_GNG_G1  (Golgi)

7456. PAS chr4 0465 M8 GLNG Golgi N linked glycosylation II sec MPOLI complex (PAS_chr4_0465_GLNG_Golgi_N_linked_glycosylation_II_sec_MPOLI_complex)
   3.6 GDP-D-mannose + PAS_chr4_0465_M8_GNG_G1 → 3.6 GDP + PAS_chr4_0465_M8_GNG_G2  (Golgi)

7457. PAS chr4 0465 M8 GLNG Golgi N linked glycosylation III sec MPoLII complex (PAS_chr4_0465_GLNG_Golgi_N_linked_glycosylation_III_sec_MPoLII_complex)
   12 GDP-D-mannose + PAS_chr4_0465_M8_GNG_G2 → 12 GDP + PAS_chr4_0465_M8_GNG_G3  (Golgi)

7458. PAS chr4 0465 M8 GLNG Golgi N linked glycosylation II sec Mnn2pA complex (PAS_chr4_0465_GLNG_Golgi_N_linked_glycosylation_II_sec_Mnn2pA_complex)
   0.4 GDP-D-mannose + PAS_chr4_0465_M8_GNG_G3 → 0.4 GDP + PAS_chr4_0465_M8_GNG_G4  (Golgi)

7459. PAS_chr4_0465_M8_GNG_G4 Mature (PAS_chr4_0465_Mature)
   PAS_chr4_0465_M8_GNG_G4 → PAS_chr4_0465_M8_GNG_G4_mature  (Golgi)

7460. PAS chr4 0465 M8 GLNG Golgi N linked glycosylation II sec Mnn2pB complex (PAS_chr4_0465_GLNG_Golgi_N_linked_glycosylation_II_sec_Mnn2pB_complex)
   0.4 GDP-D-mannose + PAS_chr4_0465_M8_GNG_G3 → 0.4 GDP + PAS_chr4_0465_M8_GNG_G4  (Golgi)

7461. PAS chr4 0465 M8 GLNG Golgi N linked glycosylation II sec Mnn2pC complex (PAS_chr4_0465_GLNG_Golgi_N_linked_glycosylation_II_sec_Mnn2pC_complex)
   0.4 GDP-D-mannose + PAS_chr4_0465_M8_GNG_G3 → 0.4 GDP + PAS_chr4_0465_M8_GNG_G4  (Golgi)

7462. PAS_chr4_0471_degradation_misfolding_c
   PAS_chr4_0471_misfolding → PAS_chr4_0471_subunit  (cytoplasm)

7463. r_PAS_chr4_0471_subunit_degradation
   626 H2O + 626 ATP + PAS_chr4_0471_subunit → 626 H+ + 626 Phosphate + 11 L-Glutamine + 20 L-Glutamate + 626 ADP + 10 L-Methionine + 44 L-Serine + 15 L-Alanine + 43 L-Aspartate + 30 Glycine + 18 L-Asparagine + 21 L-Arginine + 8 L-Tryptophan + 24 L-Phenylalanine + 30 L-Lysine + 16 L-Tyrosine + 33 L-Threonine + 8 L-Cysteine + 45 L-Leucine + 9 L-Histidine + 38 L-Valine + 27 L-Proline + 33 L-Isoleucine  (cytoplasm)

7464. PAS chr4 0471 M8 GLNG Golgi N linked glycosylation I sec Och1p complex (PAS_chr4_0471_GLNG_Golgi_N_linked_glycosylation_I_sec_Och1p_complex)
   GDP-D-mannose + PAS_chr4_0471_M8 → GDP + PAS_chr4_0471_M8_GNG_G1  (Golgi)

7465. PAS chr4 0471 M8 GLNG Golgi N linked glycosylation II sec MPOLI complex (PAS_chr4_0471_GLNG_Golgi_N_linked_glycosylation_II_sec_MPOLI_complex)
   1.8 GDP-D-mannose + PAS_chr4_0471_M8_GNG_G1 → 1.8 GDP + PAS_chr4_0471_M8_GNG_G2  (Golgi)

7466. PAS chr4 0471 M8 GLNG Golgi N linked glycosylation III sec MPoLII complex (PAS_chr4_0471_GLNG_Golgi_N_linked_glycosylation_III_sec_MPoLII_complex)
   6 GDP-D-mannose + PAS_chr4_0471_M8_GNG_G2 → 6 GDP + PAS_chr4_0471_M8_GNG_G3  (Golgi)

7467. PAS chr4 0471 M8 GLNG Golgi N linked glycosylation II sec Mnn2pA complex (PAS_chr4_0471_GLNG_Golgi_N_linked_glycosylation_II_sec_Mnn2pA_complex)
   0.2 GDP-D-mannose + PAS_chr4_0471_M8_GNG_G3 → 0.2 GDP + PAS_chr4_0471_M8_GNG_G4  (Golgi)

7468. PAS_chr4_0471_M8_GNG_G4 Mature (PAS_chr4_0471_Mature)
   PAS_chr4_0471_M8_GNG_G4 → PAS_chr4_0471_M8_GNG_G4_mature  (Golgi)

7469. PAS chr4 0471 M8 GLNG Golgi N linked glycosylation II sec Mnn2pB complex (PAS_chr4_0471_GLNG_Golgi_N_linked_glycosylation_II_sec_Mnn2pB_complex)
   0.2 GDP-D-mannose + PAS_chr4_0471_M8_GNG_G3 → 0.2 GDP + PAS_chr4_0471_M8_GNG_G4  (Golgi)